One subsystem of Path2Models BMID000000140603, a genome-scale metabolic model of Synechococcus sp. (strain WH7803): 1 reaction and 1 gene.
The model assigns no subsystems; reactions are grouped by the KEGG pathway of their KEGG reaction, so a group may be only a fragment of its pathway. Arrows are two-way because the pipeline did not curate directions.

reaction | equation | compartment | EC | gene rule | PMID
Palmitoyl-CoA hydrolase | H2O + palmitoyl-CoA ⇌ H(+) + palmitate + CoA | intracellular | 3.1.2.2, 3.1.2.22 | SynWH7803_0580 | -

Subsystem: Fatty acid elongation